Biotin metabolism in Streptococcus sp. 'group B'
Subsystem of 1319.3 (emmamglass/PATHGENN), a genome-scale metabolic model of Streptococcus sp. 'group B'. It holds 3 reactions and 2 genes.
The model file names no subsystems; reactions are grouped by the subsystem or pathway that their identifiers have in BiGG, VMH, KEGG or MetaCyc, so a group may be only a fragment of its pathway.
The model names genes by KEGG entries, such as san:gbs0848. These are probably homologs, not this organism's own genes.

1. Biotin:CoA ligase (AMP-forming), EC 6.2.1.11, 6.3.4.10, 6.3.4.11
   BIOT + ATP → Biotinyl-5-AMP + PPi  (cytosol)
   Genes: san:gbs0848

2. Biotinyl-5'-AMP:apo-[carboxylase] ligase (AMP-forming), EC 6.3.4.10, 6.3.4.11, 6.3.4.15
   Apo-[carboxylase] + Biotinyl-5-AMP ⇌ AMP + 2 H+ + Holo-[carboxylase]  (cytosol)
   Genes: san:gbs0848

3. 6-Carboxyhyxanoate:CoA ligase (AMP-forming), EC 6.2.1.14
   Pimelate + ATP + CoA → Pimeloyl-CoA + PPi + AMP + H+  (cytosol)
   Genes: sgw:D7D53_08650